# Biotin metabolism - Marinobacter sp. Arc7-DN-1
KEGG pathway mara00780
Organism: Marinobacter sp. Arc7-DN-1 (Prokaryotes > Bacteria > other Gammaproteobacteria > Marinobacter)
Projected from a reference pathway through KEGG orthologs, so not all of it need apply to this organism.
Class: Metabolism > Metabolism of cofactors and vitamins

[Pimeloyl-ACP biosynthesis, BioC-BioH pathway, malonyl-ACP => pimeloyl-ACP (module M00572, complete in this genome)]
1) Malonyl-[acyl-carrier protein] => Malonyl-[acp] methyl ester. S-Adenosyl-L-methionine + Malonyl-[acyl-carrier protein] <=> S-Adenosyl-L-homocysteine + Malonyl-[acp] methyl ester (R09543, EC 2.1.1.197). Catalysed by malonyl-CoA O-methyltransferase: bioC (D0851_05990).
2) Malonyl-[acp] methyl ester => 3-Ketoglutaryl-[acp] methyl ester. Malonyl-[acp] methyl ester + Malonyl-[acyl-carrier protein] <=> 3-Ketoglutaryl-[acp] methyl ester + CO2 + Acyl-carrier protein (R10115, EC 2.3.1.179, 2.3.1.41). Catalysed by 3-oxoacyl-[acyl-carrier-protein] synthase I: D0851_08905, D0851_17225; 3-oxoacyl-[acyl-carrier-protein] synthase II: fabF (D0851_04285).
3) 3-Ketoglutaryl-[acp] methyl ester => 3-Hydroxyglutaryl-[acp] methyl ester. 3-Ketoglutaryl-[acp] methyl ester + NADPH + H+ <=> 3-Hydroxyglutaryl-[acp] methyl ester + NADP+ (R10116, EC 1.1.1.100). Catalysed by 3-oxoacyl-[acyl-carrier protein] reductase: fabG (D0851_04295), D0851_05030, D0851_05125.
4) 3-Hydroxyglutaryl-[acp] methyl ester => Enoylglutaryl-[acp] methyl ester. 3-Hydroxyglutaryl-[acp] methyl ester <=> Enoylglutaryl-[acp] methyl ester + H2O (R10117, EC 4.2.1.59). Catalysed by 3-hydroxyacyl-[acyl-carrier-protein] dehydratase: fabZ (D0851_19300).
5) Enoylglutaryl-[acp] methyl ester => Glutaryl-[acp] methyl ester. Enoylglutaryl-[acp] methyl ester + NADPH + H+ <=> Glutaryl-[acp] methyl ester + NADP+ (R10118, EC 1.3.1.10). Catalysed by enoyl-[acyl-carrier protein] reductase I: D0851_02560.
6) Glutaryl-[acp] methyl ester => 3-Ketopimeloyl-[acp] methyl ester. Glutaryl-[acp] methyl ester + Malonyl-[acyl-carrier protein] <=> 3-Ketopimeloyl-[acp] methyl ester + CO2 + Acyl-carrier protein (R10119, EC 2.3.1.179, 2.3.1.41). Catalysed by 3-oxoacyl-[acyl-carrier-protein] synthase I: D0851_08905, D0851_17225; 3-oxoacyl-[acyl-carrier-protein] synthase II: fabF.
7) 3-Ketopimeloyl-[acp] methyl ester => 3-Hydroxypimeloyl-[acp] methyl ester. 3-Ketopimeloyl-[acp] methyl ester + NADPH + H+ <=> 3-Hydroxypimeloyl-[acp] methyl ester + NADP+ (R10120, EC 1.1.1.100). Catalysed by 3-oxoacyl-[acyl-carrier protein] reductase: fabG, D0851_05030, D0851_05125.
8) 3-Hydroxypimeloyl-[acp] methyl ester => Enoylpimeloyl-[acp] methyl ester. 3-Hydroxypimeloyl-[acp] methyl ester <=> Enoylpimeloyl-[acp] methyl ester + H2O (R10121, EC 4.2.1.59). Catalysed by 3-hydroxyacyl-[acyl-carrier-protein] dehydratase: fabZ.
9) Enoylpimeloyl-[acp] methyl ester => Pimeloyl-[acyl-carrier protein] methyl ester. Enoylpimeloyl-[acp] methyl ester + NADPH + H+ <=> Pimeloyl-[acyl-carrier protein] methyl ester + NADP+ (R10122, EC 1.3.1.10). Catalysed by enoyl-[acyl-carrier protein] reductase I: D0851_02560.
10) Pimeloyl-[acyl-carrier protein] methyl ester => Pimeloyl-[acyl-carrier protein]. Pimeloyl-[acyl-carrier protein] methyl ester + H2O <=> Pimeloyl-[acyl-carrier protein] + Methanol (R09725, EC 3.1.1.85). Catalysed by pimeloyl-[acyl-carrier protein] methyl ester esterase: D0851_05995.

[Biotin biosynthesis, pimeloyl-ACP/CoA => biotin (module M00123, complete in this genome)]
1) Pimeloyl-[acyl-carrier protein] => 8-Amino-7-oxononanoate. Pimeloyl-[acyl-carrier protein] + L-Alanine <=> 8-Amino-7-oxononanoate + Acyl-carrier protein + CO2 (R10124, EC 2.3.1.47). Catalysed by 8-amino-7-oxononanoate synthase: bioF (D0851_06000).
2) New starting compound: Pimeloyl-CoA => 8-Amino-7-oxononanoate. Pimeloyl-CoA + L-Alanine <=> 8-Amino-7-oxononanoate + CoA + CO2 (R03210, EC 2.3.1.47). Catalysed by 8-amino-7-oxononanoate synthase: bioF.
3) 8-Amino-7-oxononanoate => 7,8-Diaminononanoate. S-Adenosyl-L-methionine + 8-Amino-7-oxononanoate <=> S-Adenosyl-4-methylthio-2-oxobutanoate + 7,8-Diaminononanoate (R03231, EC 2.6.1.62). Catalysed by adenosylmethionine---8-amino-7-oxononanoate aminotransferase: D0851_07965.
4) 7,8-Diaminononanoate => Dethiobiotin. ATP + 7,8-Diaminononanoate + CO2 <=> ADP + Orthophosphate + Dethiobiotin (R03182, EC 6.3.3.3). Catalysed by dethiobiotin synthetase: bioD (D0851_05985).
5) Dethiobiotin => Biotin. Dethiobiotin + Sulfur donor + 2 S-Adenosyl-L-methionine + 2 e- + 2 H+ <=> Biotin + 2 L-Methionine + 2 5'-Deoxyadenosine (R01078, EC 2.8.1.6). Catalysed by biotin synthase: bioB (D0851_06005).

[Further reactions]
* 8-Amino-7-(carboxyamino)nonanoate => Dethiobiotin. 8-Amino-7-(carboxyamino)nonanoate + ATP <=> Dethiobiotin + ADP + Orthophosphate (R12934, EC 6.3.3.3). Catalysed by dethiobiotin synthetase: bioD.
* Biotin => Biotinyl-5'-AMP. ATP + Biotin <=> Diphosphate + Biotinyl-5'-AMP (R01074, EC 6.3.4.15). Catalysed by BirA family transcriptional regulator, biotin operon repressor / biotin---[acetyl-CoA-carboxylase] ligase: D0851_15535.
* Biotinyl-5'-AMP => Holo-[carboxylase]. Biotinyl-5'-AMP + Apo-[carboxylase] <=> AMP + Holo-[carboxylase] (R05145, EC 6.3.4.15). Catalysed by BirA family transcriptional regulator, biotin operon repressor / biotin---[acetyl-CoA-carboxylase] ligase: D0851_15535.

[Modules complete in this genome]
* Biotin biosynthesis, pimeloyl-ACP/CoA => biotin (M00123)
* Pimeloyl-ACP biosynthesis, BioC-BioH pathway, malonyl-ACP => pimeloyl-ACP (M00572)
